AGORA2 Parabacteroides sp HGS0025: Propanoate metabolism
Organism: Parabacteroides sp HGS0025
7 reactions and 16 genes.
Reactions are grouped by the subsystem they have in other AGORA2 strains.

1. Acetoacetyl Coenzyme A:Acetate Coa-Transferase, EC 6.2.1.16
   Acetoacetate + ATP + CoA → Acetoacetyl-CoA + AMP + Diphosphate  (cytoplasm)
   Genes: HMPREF1212_RS19885 or HMPREF1212_RS13190 or HMPREF1212_RS23380 or HMPREF1212_RS11975 or HMPREF1212_RS08635 or HMPREF1212_RS19755

2. Methylmalonyl-CoA mutase, EC 5.4.99.2
   Succinyl-CoA ⇌ (R)-methylmalonyl-CoA(5-)  (cytoplasm)
   Genes: HMPREF1212_RS23820 or HMPREF1212_RS23825

3. methylmalonyl-CoA epimerase, EC 5.1.99.1
   (R)-methylmalonyl-CoA(5-) ⇌ (S)-methylmalonyl-CoA(5-)  (cytoplasm)
   Genes: HMPREF1212_RS04825

4. 2-Oxobutanoate formate lyase, EC 2.3.1.54
   2-Oxobutanoate + CoA → Formate + Propanoyl-CoA  (cytoplasm)
   Genes: HMPREF1212_RS17710 or HMPREF1212_RS13925 or HMPREF1212_RS11970

5. Propionyl-CoA carboxylase, EC 6.4.1.3
   ATP + Bicarbonate + Propanoyl-CoA → ADP + H+ + (S)-methylmalonyl-CoA(5-) + phosphate  (cytoplasm)
   Genes: HMPREF1212_RS10400 or HMPREF1212_RS08535 or HMPREF1212_RS10395

6. Phosphate acetyltransferase, EC 2.3.1.8
   phosphate + Propanoyl-CoA → CoA + Propanoyl phosphate  (cytoplasm)
   Genes: HMPREF1212_RS19175

7. Propionate kinase, EC 2.7.2.1
   ADP + Propanoyl phosphate ⇌ ATP + Propionate  (cytoplasm)